Glutamate metabolism in Escherichia coli FRIK920
Subsystem of AGORA2 Escherichia coli FRIK920, a genome-scale metabolic model of Escherichia coli FRIK920, version 2.01. It holds 12 reactions and 20 genes.

reaction | equation | compartment | EC | gene rule | PMID
D-Glutamate hydro-lyase (cyclizing) | D-Glutamate <=> 5-Oxo-D-proline + H2O | cytosol | - | ECFRIK920_RS19945 | -
glutamate racemase | D-Glutamate <=> L-glutamate | cytosol | 5.1.1.3 | 1005483.3.5334.peg | -
4-aminobutyrate transaminase | 4-Aminobutanoate + 2-Oxoglutarate <=> L-glutamate + Succinic semialdehyde | cytosol | 2.6.1.19 | ECFRIK920_RS11270 or ECFRIK920_RS20245 | -
L-Alanine Transaminase | 2-Oxoglutarate + L-alanine <=> L-glutamate + Pyruvate | cytosol | 2.6.1.2 | 1005483.3.3499.peg | -
ATP:L-glutamate 1-phosphotransferase | ATP + L-glutamate + H+ <=> ADP + L-Glutamyl 1-phosphate | cytosol | - | WP_001301560.1 or ECFRIK920_RS21710 | -
Glutamine Synthetase | ATP + L-glutamate + Ammonium => ADP + L-glutamine + H+ + phosphate | cytosol | 6.3.1.2 | 1005483.3.5216_18.peg | -
glutaminase | L-glutamine + H2O => L-glutamate + Ammonium | cytosol | 1.4.1.13, 1.4.7.1, 3.5.1.2, 3.5.1.38, 4.3.3.6, 6.3.4.2, 6.3.5.2, 6.3.5.4, 6.3.5.5 | 1005483.3.5456.peg or 1005483.3.852.peg | -
Glutamate Decarboxylase | L-glutamate + H+ => 4-Aminobutanoate + CO2 | cytosol | 4.1.1.15 | (ECFRIK920_RS27540 or ECFRIK920_RS24790) or (WP_000978640.1 or WP_001295380.1) | -
L-Glutamate:NADP+ oxidoreductase (transaminating) | 2 L-glutamate + NADP+ <=> 2-Oxoglutarate + L-glutamine + H+ + NADPH | cytosol | 1.4.1.13 | ECFRIK920_RS23150 and (ECFRIK920_RS23155 or ECFRIK920_RS20005) | -
glutamate synthase (NADH2) | 2-Oxoglutarate + L-glutamine + H+ + NADH => 2 L-glutamate + NAD+ | cytosol | 1.4.1.13 | 1005483.3.4627_1.peg or 1005483.3.4628_2.peg | -
1-pyrroline-5-carboxylate dehydrogenase | 1-Pyrroline-5-carboxylate + 2 H2O + NAD+ => L-glutamate + H+ + NADH | cytosol | 1.5.1.12 | ECFRIK920_RS08165 | -
1-pyrroline-5-carboxylate dehydrogenase | L-Glutamate 5-semialdehyde + H2O + NAD+ => L-glutamate + 2 H+ + NADH | cytosol | 1.5.1.12 | ECFRIK920_RS08165 | -